One subsystem of Integrated_model_2008_MOPS_acetate_lb1000_GPR_C0605_bio080 (medeirosfilho1/Integration-paeruginosa), a genome-scale metabolic model of Pseudomonas aeruginosa PAO1: 8 reactions.
The model file names no subsystems; reactions are grouped by the subsystem or pathway that their identifiers have in BiGG, VMH, KEGG or MetaCyc, so a group may be only a fragment of its pathway.

1. 3-deoxy -D-manno-octulosonic -acid 8-phosphate synthase, EC 2.5.1.55
   D-Arabinose 5-phosphate + H2O + Phosphoenolpyruvate → 3-Deoxy-D-manno-octulosonate 8-phosphate + Phosphate  (cytosol)

2. 3-deoxy-manno-octulosonate-8-phosphatase, EC 3.1.3.45
   H2O + 3-Deoxy-D-manno-octulosonate 8-phosphate → 3-Deoxy-D-manno-2-octulosonate + Phosphate  (cytosol)

3. ADP-D-glycero-D-manno-heptose epimerase, EC 5.1.3.20
   adphep__D,D → adphep__L,D  (cytosol)

4. D-glycero-D-manno-hepose 1-phosphate adenyltransferase, EC 2.7.7.70
   ATP C10H12N5O13P3 + gmh1p + H+ → adphep__D,D + Diphosphate  (cytosol)

5. D-glycero-D-manno-heptose 7-phosphate kinase
   ATP C10H12N5O13P3 + D Glycero D manno heptose 7 phosphate → ADP C10H12N5O10P2 + gmh17bp + H+  (cytosol)

6. D-glycero-D-manno-heptose 1,7-bisphosphate phosphatase
   gmh17bp + H2O → gmh1p + Phosphate  (cytosol)

7. Sedoheptulose 7-phosphate isomerase, EC 5.3.1.28
   Sedoheptulose 7-phosphate → D Glycero D manno heptose 7 phosphate  (cytosol)

8. Sedoheptulose 7-phosphate isomerase, EC 5.3.1.28
   D Glycero D manno heptose 7 phosphate → Sedoheptulose 7-phosphate  (cytosol)

Subsystem: Lipopolysaccharide Biosynthesis / Recycling